De Novo Triacylglycerol Biosynthesis TG(16:0/20:0/20:3(5Z,8Z,11Z)) (SMP0089335, PW090355)

Organism: Rattus norvegicus
Category: Metabolite Pathway / Metabolic
Propagated by homology from SMP0017700

Summary
A triglyceride (TG, triacylglycerol, TAG, or triacylglyceride) is an ester derived from glycerol and three fatty acids. Triglycerides are the main constituents of body fat in humans and other animals, as well as vegetable fat. They are also present in the blood to enable the bidirectional transference of adipose fat and blood glucose from the liver, and are a major component of human skin oils (Wikipedia). De novo biosynthesis of triglycerides is also known as the phosphatidic acid pathway, and it is mainly associated with the liver and adipose tissue. All membrane-localized enzymes are coloured dark green in the image. First, dihydroxyacetone phosphate (or glycerone phosphate) from glycolysis is used by the cytosolic enzyme glycerol-3-phosphate dehydrogenase [NAD(+)] to synthesize sn-glycerol 3-phosphate. Second, the mitochondrial outer membrane enzyme glycerol-3-phosphate acyltransferase esterifies an acyl-group to the sn-1 position of sn-glycerol 3-phosphate to form 1-acyl-sn-glycerol 3-phosphate (lysophosphatidic acid or LPA). The next three steps are localized to the endoplasmic reticulum membrane. The enzyme 1-acyl-sn-glycerol-3-phosphate acyltransferase converts LPA into phosphatidic acid (1,2-diacyl-sn-glycerol 3-phosphate) by esterifying an acyl-group to the sn-2 position of the glycerol backbone. Next, magnesium-dependent phosphatidate phosphatase catalyzes the conversion of phosphatidic acid into diacylglycerol. Last, the enzyme diacylglycerol O-acyltransferase synthesizes triacylglycerol from diacylglycerol and a fatty acyl-CoA.

Proteins
Glycerol-3-phosphate dehydrogenase [NAD(+)] (Gpd1l, D3ZAP9); Glycerol-3-phosphate acyltransferase 2, mitochondrial (Gpat2, D3ZI76); 1-acylglycerol-3-phosphate O-acyltransferase 1; Lipin 2; Diacylglycerol O-acyltransferase 1 (Dgat1, Q9ERM3)

Metabolites
Coenzyme A; DG(16:0/20:0/0:0); Dihydroxyacetone phosphate; Eicosanoyl-CoA; Glycerol 3-phosphate; Hydrogen Ion; LPA(16:0/0:0); Meadoyl-CoA; NAD; NADH; PA(16:0/20:0); Palmityl-CoA; Phosphate; TG(16:0/20:0/20:3(5Z,8Z,11Z)); Water

Reactions
1. NADH + Dihydroxyacetone phosphate + Hydrogen Ion => NAD + Glycerol 3-phosphate; enzyme: Glycerol-3-phosphate dehydrogenase [NAD(+)], cytoplasmic (Gpd1l)
2. Palmityl-CoA + Glycerol 3-phosphate => Coenzyme A + LPA(16:0/0:0); enzyme: Glycerol-3-phosphate acyltransferase 2, mitochondrial (Gpat2)
3. Transport: LPA(16:0/0:0) [Mitochondrial Outer Membrane] => LPA(16:0/0:0) [Endoplasmic Reticulum Membrane]
4. Eicosanoyl-CoA + LPA(16:0/0:0) => Coenzyme A + PA(16:0/20:0); enzyme: 1-acylglycerol-3-phosphate O-acyltransferase 1
5. Water + PA(16:0/20:0) => DG(16:0/20:0/0:0) + Phosphate; enzyme: Lipin 2
6. DG(16:0/20:0/0:0) + Meadoyl-CoA => Coenzyme A + TG(16:0/20:0/20:3(5Z,8Z,11Z)); enzyme: Diacylglycerol O-acyltransferase (Dgat1)

Linked pathways
Glycolysis via Dihydroxyacetone phosphate

References
PMID 15057822, PMID 22673903